Streptococcus pyogenes MGAS6180 SEED model (ModelSEED/ProjectNotebooks): Reactions with no subsystem (part 2 of 3)
Organism: Streptococcus pyogenes MGAS6180
503 reactions and 292 genes.

- Glycerol-3-phosphate + CDP-1,2-diisotetradecanoylglycerol ⇌ CMP + Diisotetradecanoylphosphatidylglycerophosphate in the cytosol. isotetradecanoyl-CDPdiacylglycerol:sn-glycerol-3-phosphate 3-phosphatidyltransferase (EC 2.7.8.5), encoded by peg.897.
- CoA + Myristoyl-ACP ⇌ Myristoyl-CoA + ACP in the cytosol. tetradecanoyl-ACP:[acyl-carrier-protein] transferase (EC 2.3.1.1), encoded by peg.1861.
- Glycerol-3-phosphate + Myristoyl-CoA → CoA + 1-tetradecanoyl-sn-glycerol 3-phosphate in the cytosol. myristoyl-glycerol-3-phosphate O-acyltransferase (EC 2.3.1.15), encoded by peg.1074 and peg.19.
- Myristoyl-ACP + 1-tetradecanoyl-sn-glycerol 3-phosphate → ACP + 1,2-ditetradecanoyl-sn-glycerol 3-phosphate in the cytosol. 1-tetradecanoyl-sn-glycerol 3-phosphate O-acyltransferase (n-C14:0) (EC 2.3.1.51), encoded by peg.1525.
- CoA + hexadecanoyl-acp ⇌ Palmitoyl-CoA + ACP in the cytosol. hexadecanoyl-ACP:[acyl-carrier-protein] transferase (EC 2.3.1.2), encoded by peg.1861.
- Glycerol-3-phosphate + Palmitoyl-CoA → CoA + 1-hexadecanoyl-sn-glycerol 3-phosphate in the cytosol. palmitoyl-glycerol-3-phosphate O-acyltransferase (EC 2.3.1.15), encoded by peg.1074 and peg.19.
- Palmitoyl-CoA + 1-hexadecanoyl-sn-glycerol 3-phosphate → CoA + 1,2-dihexadecanoyl-sn-glycerol 3-phosphate in the cytosol. palmitoyl-1-acylglycerol-3-phosphate O-acyltransferase (EC 2.3.1.51), encoded by peg.1525.
- ATP + 1,2-Diacyl-sn-glycerol dihexadecanoyl ⇌ ADP + 1,2-dihexadecanoyl-sn-glycerol 3-phosphate in the cytosol. diacylglycerol kinase (n-C16:0) (EC 2.7.1.107), encoded by peg.613.
- CTP + 1,2-dihexadecanoyl-sn-glycerol 3-phosphate ⇌ PPi + CDP-1,2-dihexadecanoylglycerol in the cytosol. CDP-diacylglycerol synthetase (n-C16:0) (EC 2.7.7.41), encoded by peg.478.
- Glycerol-3-phosphate + CDP-1,2-dihexadecanoylglycerol ⇌ CMP + Phosphatidylglycerophosphate dihexadecanoyl in the cytosol. Phosphatidylglycerol synthase (n-C16:0) (EC 2.7.8.5), encoded by peg.897.
- Palmitoyl-ACP + 1-hexadecanoyl-sn-glycerol 3-phosphate → ACP + 1,2-dihexadecanoyl-sn-glycerol 3-phosphate in the cytosol. 1-hexadecanoyl-sn-glycerol 3-phosphate O-acyltransferase (n-C16:0) (EC 2.3.1.51), encoded by peg.1525.
- CoA + 13-methyl-tetra-decanoyl-ACP ⇌ fa3coa + ACP in the cytosol. 13-methyl-tetra-decanoyl-ACP:[acyl-carrier-protein] transferase (EC 2.3.1.0), encoded by peg.1861.
- fa3coa + 1-isopentadecanoyl-sn-glycerol 3-phosphate → CoA + 1,2-diisopentadecanoyl-sn-glycerol 3-phosphate in the cytosol. isopentadecanoyl-1-acylglycerol-3-phosphate O-acyltransferase (EC 2.3.1.51), encoded by peg.1525.
- ATP + 1,2-Diisopentadecanoyl-sn-glycerol ⇌ ADP + 1,2-diisopentadecanoyl-sn-glycerol 3-phosphate in the cytosol. isopentadecanoyl-Diacylglycerol kinase (EC 2.7.1.107), encoded by peg.613.
- CTP + 1,2-diisopentadecanoyl-sn-glycerol 3-phosphate ⇌ PPi + CDP-1,2-diisopentadecanoylglycerol in the cytosol. isopentadecanoyl-phosphatidate cytidylyltransferase (EC 2.7.7.41), encoded by peg.478.
- Glycerol-3-phosphate + CDP-1,2-diisopentadecanoylglycerol ⇌ CMP + Diisopentadecanoylphosphatidylglycerophosphate in the cytosol. isopentadecanoyl-CDPdiacylglycerol:sn-glycerol-3-phosphate 3-phosphatidyltransferase (EC 2.7.8.5), encoded by peg.897.
- Glycerol-3-phosphate + fa3coa → CoA + 1-isopentadecanoyl-sn-glycerol 3-phosphate in the cytosol. isopentadecanoyl-glycerol-3-phosphate O-acyltransferase (EC 2.3.1.15), encoded by peg.1074 and peg.19.
- CoA + 14-methyl-hexa-decanoyl-ACP ⇌ fa12coa + ACP in the cytosol. 14-methyl-hexa-decanoyl-ACP:[acyl-carrier-protein] transferase (EC 2.3.1.0), encoded by peg.1861.
- fa12coa + 1-anteisoheptadecanoyl-sn-glycerol 3-phosphate → CoA + 1,2-dianteisoheptadecanoyl-sn-glycerol 3-phosphate in the cytosol. anteisoheptadecanoyl-1-acylglycerol-3-phosphate O-acyltransferase (EC 2.3.1.51), encoded by peg.1525.
- ATP + 1,2-Dianteisoheptadecanoyl-sn-glycerol ⇌ ADP + 1,2-dianteisoheptadecanoyl-sn-glycerol 3-phosphate in the cytosol. anteisoheptadecanoyl-Diacylglycerol kinase (EC 2.7.1.107), encoded by peg.613.
- CTP + 1,2-dianteisoheptadecanoyl-sn-glycerol 3-phosphate ⇌ PPi + CDP-1,2-dianteisoheptadecanoylglycerol in the cytosol. anteisoheptadecanoyl-phosphatidate cytidylyltransferase (EC 2.7.7.41), encoded by peg.478.
- Glycerol-3-phosphate + CDP-1,2-dianteisoheptadecanoylglycerol ⇌ CMP + Dianteisoheptadecanoylphosphatidylglycerophosphate in the cytosol. anteisoheptadecanoyl-CDPdiacylglycerol:sn-glycerol-3-phosphate 3-phosphatidyltransferase (EC 2.7.8.5), encoded by peg.897.
- H2O + Dianteisoheptadecanoylphosphatidylglycerophosphate → Phosphate + H+ + Dianteisoheptadecanoylphosphatidylglycerol in the cytosol. anteisoheptadecanoyl-Phosphatidylglycerophosphate phosphohydrolase (EC 3.1.3.27), encoded by INITIAL GAP FILLING.
- 2 Dianteisoheptadecanoylphosphatidylglycerol ⇌ Glycerol + Anteisoheptadecanoylcardiolipin (B. subtilis) in the cytosol. anteisoheptadecanoyl-cardiolipin synthase, encoded by peg.1282.
- 2 Diisohexadecanoylphosphatidylglycerol ⇌ Glycerol + Isohexadecanoylcardiolipin (B. subtilis) in the cytosol. isohexadecanoyl-cardiolipin synthase, encoded by peg.1282.
- 2 Dianteisopentadecanoylphosphatidylglycerol ⇌ Glycerol + Anteisopentadecanoylcardiolipin (B. subtilis) in the cytosol. anteisopentadecanoyl-cardiolipin synthase, encoded by peg.1282.
- 2 Diisopentadecanoylphosphatidylglycerol ⇌ Glycerol + Isopentadecanoylcardiolipin (B. subtilis) in the cytosol. isopentadecanoyl-cardiolipin synthase, encoded by peg.1282.
- 2 Phosphatidylglycerol dioctadecanoyl ⇌ Glycerol + Stearoylcardiolipin (B. subtilis) in the cytosol. stearoyl-cardiolipin synthase, encoded by peg.1282.
- 2 Diisotetradecanoylphosphatidylglycerol ⇌ Glycerol + Isotetradecanoylcardiolipin (B. subtilis) in the cytosol. isotetradecanoyl-cardiolipin synthase, encoded by peg.1282.
- Glycerol [cytosol] ⇌ Glycerol [extracellular]. glycerol transport in/out via diffusion reversible, encoded by peg.1803.
- 2 Phosphatidylglycerol ditetradecanoyl ⇌ Glycerol + Myristoylcardiolipin (B. subtilis) in the cytosol. myristoyl-cardiolipin synthase, encoded by peg.1282.
- 2 Phosphatidylglycerol dihexadecanoyl ⇌ Glycerol + Palmitoylcardiolipin (B. subtilis) in the cytosol. palmitoyl-cardiolipin synthase, encoded by peg.1282.
- Glycerol-3-phosphate + fa12coa → CoA + 1-anteisoheptadecanoyl-sn-glycerol 3-phosphate in the cytosol. anteisoheptadecanoyl-glycerol-3-phosphate O-acyltransferase (EC 2.3.1.15), encoded by peg.1074 and peg.19.
- CoA + 12-methyl-tetra-decanoyl-ACP ⇌ fa4coa + ACP in the cytosol. 12-methyl-tetra-decanoyl-ACP:[acyl-carrier-protein] transferase (EC 2.3.1.0), encoded by peg.1861.
- Glycerol-3-phosphate + fa4coa → CoA + 1-anteisopentadecanoyl-sn-glycerol 3-phosphate in the cytosol. anteisopentadecanoyl-glycerol-3-phosphate O-acyltransferase (EC 2.3.1.15), encoded by peg.1074 and peg.19.
- fa4coa + 1-anteisopentadecanoyl-sn-glycerol 3-phosphate → CoA + 1,2-dianteisopentadecanoyl-sn-glycerol 3-phosphate in the cytosol. anteisopentadecanoyl-1-acylglycerol-3-phosphate O-acyltransferase (EC 2.3.1.51), encoded by peg.1525.
- ATP + 1,2-Dianteisopentadecanoyl-sn-glycerol ⇌ ADP + 1,2-dianteisopentadecanoyl-sn-glycerol 3-phosphate in the cytosol. anteisopentadecanoyl-Diacylglycerol kinase (EC 2.7.1.107), encoded by peg.613.
- CTP + 1,2-dianteisopentadecanoyl-sn-glycerol 3-phosphate ⇌ PPi + CDP-1,2-dianteisopentadecanoylglycerol in the cytosol. anteisopentadecanoyl-phosphatidate cytidylyltransferase (EC 2.7.7.41), encoded by peg.478.
- Glycerol-3-phosphate + CDP-1,2-dianteisopentadecanoylglycerol ⇌ CMP + Dianteisopentadecanoylphosphatidylglycerophosphate in the cytosol. anteisopentadecanoyl-CDPdiacylglycerol:sn-glycerol-3-phosphate 3-phosphatidyltransferase (EC 2.7.8.5), encoded by peg.897.
- CoA + 15-methyl-hexa-decanoyl-ACP ⇌ fa11coa + ACP in the cytosol. 15-methyl-hexa-decanoyl-ACP:[acyl-carrier-protein] transferase (EC 2.3.1.0), encoded by peg.1861.
- Glycerol-3-phosphate + fa11coa → CoA + 1-isoheptadecanoyl-sn-glycerol 3-phosphate in the cytosol. isoheptadecanoyl-glycerol-3-phosphate O-acyltransferase (EC 2.3.1.15), encoded by peg.1074 and peg.19.
- CoA + Octodecanoyl-ACP ⇌ strcoa + ACP in the cytosol. stearyl-ACP:[acyl-carrier-protein] transferase (EC 2.3.1.3), encoded by peg.1861.
- strcoa + 1-octadecanoyl-sn-glycerol 3-phosphate → CoA + 1,2-dioctadecanoyl-sn-glycerol 3-phosphate in the cytosol. stearoyl-1-acylglycerol-3-phosphate O-acyltransferase (EC 2.3.1.51), encoded by peg.1525.
- CTP + 1,2-dioctadecanoyl-sn-glycerol 3-phosphate ⇌ PPi + CDP-1,2-dioctadecanoylglycerol in the cytosol. CDP-diacylglycerol synthetase (n-C18:0) (EC 2.7.7.41), encoded by peg.478.
- Glycerol-3-phosphate + CDP-1,2-dioctadecanoylglycerol ⇌ CMP + Phosphatidylglycerophosphate dioctadecanoyl in the cytosol. Phosphatidylglycerol synthase (n-C18:0) (EC 2.7.8.5), encoded by peg.897.
- H2O + Phosphatidylglycerophosphate dioctadecanoyl → Phosphate + H+ + Phosphatidylglycerol dioctadecanoyl in the cytosol. phosphatidylglycerol phosphate phosphatase (n-C18:0) (EC 3.1.3.27), encoded by GAP FILLING.
- ATP + 1,2-Diacyl-sn-glycerol dioctadecanoyl ⇌ ADP + 1,2-dioctadecanoyl-sn-glycerol 3-phosphate in the cytosol. diacylglycerol kinase (n-C18:0) (EC 2.7.1.107), encoded by peg.613.
- Glycerol-3-phosphate + strcoa → CoA + 1-octadecanoyl-sn-glycerol 3-phosphate in the cytosol. stearoyl-glycerol-3-phosphate O-acyltransferase (EC 2.3.1.15), encoded by peg.1074 and peg.19.
- Octadecanoyl-ACP + 1-octadecanoyl-sn-glycerol 3-phosphate → ACP + 1,2-dioctadecanoyl-sn-glycerol 3-phosphate in the cytosol. 1-octadecanoyl-sn-glycerol 3-phosphate O-acyltransferase (n-C18:0) (EC 2.3.1.51), encoded by peg.1525.
- CTP + 1,2-ditetradecanoyl-sn-glycerol 3-phosphate ⇌ PPi + CDP-1,2-ditetradecanoylglycerol in the cytosol. CDP-diacylglycerol synthetase (n-C14:0) (EC 2.7.7.41), encoded by peg.478.
- Glycerol-3-phosphate + CDP-1,2-ditetradecanoylglycerol ⇌ CMP + Phosphatidylglycerophosphate ditetradecanoyl in the cytosol. Phosphatidylglycerol synthase (n-C14:0) (EC 2.7.8.5), encoded by peg.897.
- ATP + 1,2-Diacyl-sn-glycerol ditetradecanoyl ⇌ ADP + 1,2-ditetradecanoyl-sn-glycerol 3-phosphate in the cytosol. diacylglycerol kinase (n-C14:0) (EC 2.7.1.107), encoded by peg.613.
- Myristoyl-CoA + 1-tetradecanoyl-sn-glycerol 3-phosphate → CoA + 1,2-ditetradecanoyl-sn-glycerol 3-phosphate in the cytosol. myristoyl-1-acylglycerol-3-phosphate O-acyltransferase (EC 2.3.1.51), encoded by peg.1525.
- NADPH + H+ + 5-methyl-3-oxo-hexanoyl-ACP ⇌ NADP + 5-methyl-3-hydroxy-hexanoyl-ACP in the cytosol. 5-methyl-3-oxo-hexanoyl-ACP:NADP+ oxidoreductase (EC 1.1.1.0), encoded by peg.1860.
- 5-methyl-3-hydroxy-hexanoyl-ACP ⇌ H2O + 5-methyl-trans-hex-2-enoyl-ACP in the cytosol. 5-methyl-3-hydroxy-hexanoyl-ACP hydro-lyase (EC 4.2.1.0), encoded by peg.1857.
- NADPH + H+ + 5-methyl-trans-hex-2-enoyl-ACP → NADP + 5-methyl-hexanoyl-ACP in the cytosol. 5-methyl-trans-hex-2-enoyl-ACP:NADP+ oxidoreductase (A-specific) (EC 1.3.1.0), encoded by GAP FILLING.
- H+ + Malonyl-acyl-carrierprotein- + 5-methyl-hexanoyl-ACP → CO2 + ACP + 7-methyl-3-oxo-octanoyl-ACP in the cytosol. 5-methyl-hexanoyl-ACP:malonyl-[acyl-carrier-protein] C-acyltransferase (decarboxylating) (EC 2.3.1.0), encoded by peg.1859 and peg.1864.
- NADPH + H+ + 7-methyl-3-oxo-octanoyl-ACP ⇌ NADP + 7-methyl-3-hydroxy-octanoyl-ACP in the cytosol. 7-methyl-3-oxo-octanoyl-ACP:NADP+ oxidoreductase (EC 1.1.1.0), encoded by peg.1860.
- 7-methyl-3-hydroxy-octanoyl-ACP ⇌ H2O + 7-methyl-trans-oct-2-enoyl-ACP in the cytosol. 7-methyl-3-hydroxy-octanoyl-ACP hydro-lyase (EC 4.2.1.0), encoded by peg.1857.
- NADPH + H+ + 7-methyl-trans-oct-2-enoyl-ACP → NADP + 7-methyl-octanoyl-ACP in the cytosol. 7-methyl-trans-oct-2-enoyl-ACP:NADP+ oxidoreductase (A-specific) (EC 1.3.1.0), encoded by GAP FILLING.
- H+ + Malonyl-acyl-carrierprotein- + 7-methyl-octanoyl-ACP → CO2 + ACP + 9-methyl-3-oxo-decanoyl-ACP in the cytosol. 7-methyl-octanoyl-ACP:malonyl-[acyl-carrier-protein] C-acyltransferase (decarboxylating) (EC 2.3.1.0), encoded by peg.1859 and peg.1864.
- NADPH + H+ + 9-methyl-3-oxo-decanoyl-ACP ⇌ NADP + 9-methyl-3-hydroxy-decanoyl-ACP in the cytosol. 9-methyl-3-oxo-decanoyl-ACP:NADP+ oxidoreductase (EC 1.1.1.0), encoded by peg.1860.
- 9-methyl-3-hydroxy-decanoyl-ACP ⇌ H2O + 9-methyl-trans-dec-2-enoyl-ACP in the cytosol. 9-methyl-3-hydroxy-decanoyl-ACP hydro-lyase (EC 4.2.1.0), encoded by peg.1857.
- NADPH + H+ + 9-methyl-trans-dec-2-enoyl-ACP → NADP + 9-methyl-decanoyl-ACP in the cytosol. 9-methyl-trans-dec-2-enoyl-ACP:NADP+ oxidoreductase (A-specific) (EC 1.3.1.0), encoded by GAP FILLING.
- H+ + Malonyl-acyl-carrierprotein- + 9-methyl-decanoyl-ACP → CO2 + ACP + 11-methyl-3-oxo-dodecanoyl-ACP in the cytosol. 9-methyl-decanoyl-ACP:malonyl-[acyl-carrier-protein] C-acyltransferase (decarboxylating) (EC 2.3.1.0), encoded by peg.1859 and peg.1864.
- NADPH + H+ + 11-methyl-3-oxo-dodecanoyl-ACP ⇌ NADP + 11-methyl-3-hydroxy-dodecanoyl-ACP in the cytosol. 11-methyl-3-oxo-dodecanoyl-ACP:NADP+ oxidoreductase (EC 1.1.1.0), encoded by peg.1860.
- 11-methyl-3-hydroxy-dodecanoyl-ACP ⇌ H2O + 11-methyl-trans-dodec-2-enoyl-ACP in the cytosol. 11-methyl-3-hydroxy-dodecanoyl-ACP hydro-lyase (EC 4.2.1.0), encoded by peg.1857.
- NADH + H+ + 11-methyl-trans-dodec-2-enoyl-ACP → NAD + 11-methyl-dodecanoyl-ACP in the cytosol. 11-methyl-trans-dodec-2-enoyl-ACP:NAD+ oxidoreductase (A-specific) (EC 1.3.1.0), encoded by GAP FILLING.
- H+ + Malonyl-acyl-carrierprotein- + 11-methyl-dodecanoyl-ACP → CO2 + ACP + 13-methyl-3-oxo-tetra-decanoyl-ACP in the cytosol. 11-methyl-dodecanoyl-ACP:malonyl-[acyl-carrier-protein] C-acyltransferase (decarboxylating) (EC 2.3.1.0), encoded by peg.1859 and peg.1864.
- NADPH + H+ + 13-methyl-3-oxo-tetra-decanoyl-ACP ⇌ NADP + 13-methyl-3-hydroxy-tetra-decanoyl-ACP in the cytosol. 13-methyl-3-oxo-tetra-decanoyl-ACP:NADP+ oxidoreductase (EC 1.1.1.0), encoded by peg.1860.
- 13-methyl-3-hydroxy-tetra-decanoyl-ACP ⇌ H2O + 13-methyl-trans-tetra-dec-2-enoyl-ACP in the cytosol. 13-methyl-3-hydroxy-tetra-decanoyl-ACP hydro-lyase (EC 4.2.1.0), encoded by peg.1857.
- NADPH + H+ + 13-methyl-trans-tetra-dec-2-enoyl-ACP → NADP + 13-methyl-tetra-decanoyl-ACP in the cytosol. 13-methyl-trans-tetra-dec-2-enoyl-ACP:NADP+ oxidoreductase (A-specific) (EC 1.3.1.0), encoded by GAP FILLING.
- H+ + Malonyl-acyl-carrierprotein- + 13-methyl-tetra-decanoyl-ACP → CO2 + ACP + 15-methyl-3-oxo-hexa-decanoyl-ACP in the cytosol. 13-methyl-tetra-decanoyl-ACP:malonyl-[acyl-carrier-protein] C-acyltransferase (decarboxylating) (EC 2.3.1.0), encoded by peg.1859 and peg.1864.
- NADPH + H+ + 15-methyl-3-oxo-hexa-decanoyl-ACP ⇌ NADP + 15-methyl-3-hydroxy-hexa-decanoyl-ACP in the cytosol. 15-methyl-3-oxo-hexa-decanoyl-ACP:NADP+ oxidoreductase (EC 1.1.1.0), encoded by peg.1860.
- 15-methyl-3-hydroxy-hexa-decanoyl-ACP ⇌ H2O + 15-methyl-trans-hexa-dec-2-enoyl-ACP in the cytosol. 15-methyl-3-hydroxy-hexa-decanoyl-ACP hydro-lyase (EC 4.2.1.0), encoded by peg.1857.
- NADPH + H+ + 15-methyl-trans-hexa-dec-2-enoyl-ACP → NADP + 15-methyl-hexa-decanoyl-ACP in the cytosol. 15-methyl-trans-hexa-dec-2-enoyl-ACP:NADP+ oxidoreductase (A-specific) (EC 1.3.1.0), encoded by GAP FILLING.
- NADPH + H+ + 4-methyl-3-oxo-hexanoyl-ACP ⇌ NADP + 4-methyl-3-hydroxy-hexanoyl-ACP in the cytosol. 4-methyl-3-oxo-hexanoyl-ACP:NADP+ oxidoreductase (EC 1.1.1.0), encoded by peg.1860.
- 4-methyl-3-hydroxy-hexanoyl-ACP ⇌ H2O + 4-methyl-trans-hex-2-enoyl-ACP in the cytosol. 4-methyl-3-hydroxy-hexanoyl-ACP hydro-lyase (EC 4.2.1.0), encoded by peg.1857.
- NADPH + H+ + 4-methyl-trans-hex-2-enoyl-ACP → NADP + 4-methyl-hexanoyl-ACP in the cytosol. 4-methyl-trans-hex-2-enoyl-ACP:NADP+ oxidoreductase (A-specific) (EC 1.3.1.0), encoded by GAP FILLING.
- H+ + Malonyl-acyl-carrierprotein- + 4-methyl-hexanoyl-ACP → CO2 + ACP + 6-methyl-3-oxo-octanoyl-ACP in the cytosol. 4-methyl-hexanoyl-ACP:malonyl-[acyl-carrier-protein] C-acyltransferase (decarboxylating) (EC 2.3.1.0), encoded by peg.1859 and peg.1864.
- NADPH + H+ + 6-methyl-3-oxo-octanoyl-ACP ⇌ NADP + 6-methyl-3-hydroxy-octanoyl-ACP in the cytosol. 6-methyl-3-oxo-octanoyl-ACP:NADP+ oxidoreductase (EC 1.1.1.0), encoded by peg.1860.
- 6-methyl-3-hydroxy-octanoyl-ACP ⇌ H2O + 6-methyl-trans-oct-2-enoyl-ACP in the cytosol. 6-methyl-3-hydroxy-octanoyl-ACP hydro-lyase (EC 4.2.1.0), encoded by peg.1857.
- NADPH + H+ + 6-methyl-trans-oct-2-enoyl-ACP → NADP + 6-methyl-octanoyl-ACP in the cytosol. 6-methyl-trans-oct-2-enoyl-ACP:NADP+ oxidoreductase (A-specific) (EC 1.3.1.0), encoded by GAP FILLING.
- H+ + Malonyl-acyl-carrierprotein- + 6-methyl-octanoyl-ACP → CO2 + ACP + 8-methyl-3-oxo-decanoyl-ACP in the cytosol. 6-methyl-octanoyl-ACP:malonyl-[acyl-carrier-protein] C-acyltransferase (decarboxylating) (EC 2.3.1.0), encoded by peg.1859 and peg.1864.
- NADPH + H+ + 8-methyl-3-oxo-decanoyl-ACP ⇌ NADP + 8-methyl-3-hydroxy-decanoyl-ACP in the cytosol. 8-methyl-3-oxo-decanoyl-ACP:NADP+ oxidoreductase (EC 1.1.1.0), encoded by peg.1860.
- 8-methyl-3-hydroxy-decanoyl-ACP ⇌ H2O + 8-methyl-trans-dec-2-enoyl-ACP in the cytosol. 8-methyl-3-hydroxy-decanoyl-ACP hydro-lyase (EC 4.2.1.0), encoded by peg.1857.
- NADPH + H+ + 8-methyl-trans-dec-2-enoyl-ACP → NADP + 8-methyl-decanoyl-ACP in the cytosol. 8-methyl-trans-dec-2-enoyl-ACP:NADP+ oxidoreductase (A-specific) (EC 1.3.1.0), encoded by GAP FILLING.
- H+ + Malonyl-acyl-carrierprotein- + 8-methyl-decanoyl-ACP → CO2 + ACP + 10-methyl-3-oxo-dodecanoyl-ACP in the cytosol. 8-methyl-decanoyl-ACP:malonyl-[acyl-carrier-protein] C-acyltransferase (decarboxylating) (EC 2.3.1.0), encoded by peg.1859 and peg.1864.
- NADPH + H+ + 10-methyl-3-oxo-dodecanoyl-ACP ⇌ NADP + 10-methyl-3-hydroxy-dodecanoyl-ACP in the cytosol. 10-methyl-3-oxo-dodecanoyl-ACP:NADP+ oxidoreductase (EC 1.1.1.0), encoded by peg.1860.
- 10-methyl-3-hydroxy-dodecanoyl-ACP ⇌ H2O + 10-methyl-trans-dodec-2-enoyl-ACP in the cytosol. 10-methyl-3-hydroxy-dodecanoyl-ACP hydro-lyase (EC 4.2.1.0), encoded by peg.1857.
- NADH + H+ + 10-methyl-trans-dodec-2-enoyl-ACP → NAD + 10-methyl-dodecanoyl-ACP in the cytosol. 10-methyl-trans-dodec-2-enoyl-ACP:NAD+ oxidoreductase (A-specific) (EC 1.3.1.0), encoded by GAP FILLING.
- H+ + Malonyl-acyl-carrierprotein- + 10-methyl-dodecanoyl-ACP → CO2 + ACP + 12-methyl-3-oxo-tetra-decanoyl-ACP in the cytosol. 10-methyl-dodecanoyl-ACP:malonyl-[acyl-carrier-protein] C-acyltransferase (decarboxylating) (EC 2.3.1.0), encoded by peg.1859 and peg.1864.
- NADPH + H+ + 12-methyl-3-oxo-tetra-decanoyl-ACP ⇌ NADP + 12-methyl-3-hydroxy-tetra-decanoyl-ACP in the cytosol. 12-methyl-3-oxo-tetra-decanoyl-ACP:NADP+ oxidoreductase (EC 1.1.1.0), encoded by peg.1860.
- 12-methyl-3-hydroxy-tetra-decanoyl-ACP ⇌ H2O + 12-methyl-trans-tetra-dec-2-enoyl-ACP in the cytosol. 12-methyl-3-hydroxy-tetra-decanoyl-ACP hydro-lyase (EC 4.2.1.0), encoded by peg.1857.
- NADH + H+ + 12-methyl-trans-tetra-dec-2-enoyl-ACP → NAD + 12-methyl-tetra-decanoyl-ACP in the cytosol. 12-methyl-trans-tetra-dec-2-enoyl-ACP:NAD+ oxidoreductase (A-specific) (EC 1.3.1.0), encoded by GAP FILLING.
- H+ + Malonyl-acyl-carrierprotein- + 12-methyl-tetra-decanoyl-ACP → CO2 + ACP + 14-methyl-3-oxo-hexa-decanoyl-ACP in the cytosol. 12-methyl-tetra-decanoyl-ACP:malonyl-[acyl-carrier-protein] C-acyltransferase (decarboxylating) (EC 2.3.1.0), encoded by peg.1859 and peg.1864.
- NADPH + H+ + 14-methyl-3-oxo-hexa-decanoyl-ACP ⇌ NADP + 14-methyl-3-hydroxy-hexa-decanoyl-ACP in the cytosol. 14-methyl-3-oxo-hexa-decanoyl-ACP:NADP+ oxidoreductase (EC 1.1.1.0), encoded by peg.1860.
- 14-methyl-3-hydroxy-hexa-decanoyl-ACP ⇌ H2O + 14-methyl-trans-hexa-dec-2-enoyl-ACP in the cytosol. 14-methyl-3-hydroxy-hexa-decanoyl-ACP hydro-lyase (EC 4.2.1.0), encoded by peg.1857.
- NADH + H+ + 14-methyl-trans-hexa-dec-2-enoyl-ACP → NAD + 14-methyl-hexa-decanoyl-ACP in the cytosol. 14-methyl-trans-hexa-dec-2-enoyl-ACP:NAD+ oxidoreductase (A-specific) (EC 1.3.1.0), encoded by GAP FILLING.
- NADPH + H+ + 4-methyl-3-oxo-pentanoyl-ACP ⇌ NADP + 4-methyl-3-hydroxy-pentanoyl-ACP in the cytosol. 4-methyl-3-oxo-pentanoyl-ACP:NADP+ oxidoreductase (EC 1.1.1.0), encoded by peg.1860.
- 4-methyl-3-hydroxy-pentanoyl-ACP ⇌ H2O + 4-methyl-trans-pent-2-enoyl-ACP in the cytosol. 4-methyl-3-hydroxy-pentanoyl-ACP hydro-lyase (EC 4.2.1.0), encoded by peg.1857.
- Tetradecenoyl-ACP + 1-tetradec-7-enoyl-sn-glycerol 3-phosphate → ACP + 1,2-ditetradec-7-enoyl-sn-glycerol 3-phosphate in the cytosol. 1-tetradec-7-enoyl-sn-glycerol 3-phosphate O-acyltransferase (n-C14:1) (EC 2.3.1.51), encoded by peg.1525.
- CTP + 1,2-ditetradec-7-enoyl-sn-glycerol 3-phosphate ⇌ PPi + CDP-1,2-ditetradec-7-enoylglycerol in the cytosol. CDP-diacylglycerol synthetase (n-C14:1) (EC 2.7.7.41), encoded by peg.478.
- Glycerol-3-phosphate + CDP-1,2-ditetradec-7-enoylglycerol ⇌ CMP + Phosphatidylglycerophosphate ditetradec-7-enoyl in the cytosol. Phosphatidylglycerol synthase (n-C14:1) (EC 2.7.8.5), encoded by peg.897.
- ATP + 1,2-Diacyl-sn-glycerol ditetradec-7-enoyl ⇌ ADP + 1,2-ditetradec-7-enoyl-sn-glycerol 3-phosphate in the cytosol. diacylglycerol kinase (n-C14:1) (EC 2.7.1.107), encoded by peg.613.
- Glycerol-3-phosphate + Dodecanoyl-ACP → ACP + 1-dodecanoyl-sn-glycerol 3-phosphate in the cytosol. glycerol-3-phosphate acyltransferase (C12:0) (EC 2.3.1.15), encoded by peg.1074 and peg.19.
- Dodecanoyl-ACP + 1-dodecanoyl-sn-glycerol 3-phosphate → ACP + 1,2-didodecanoyl-sn-glycerol 3-phosphate in the cytosol. 1-tetradecanoyl-sn-glycerol 3-phosphate O-acyltransferase (n-C12:0) (EC 2.3.1.51), encoded by peg.1525.
- CTP + 1,2-didodecanoyl-sn-glycerol 3-phosphate ⇌ PPi + CDP-1,2-didodecanoylglycerol in the cytosol. CDP-diacylglycerol synthetase (n-C12:0) (EC 2.7.7.41), encoded by peg.478.
- Glycerol-3-phosphate + CDP-1,2-didodecanoylglycerol ⇌ CMP + Phosphatidylglycerophosphate didodecanoyl in the cytosol. Phosphatidylglycerol synthase (n-C12:0) (EC 2.7.8.5), encoded by peg.897.
- ATP + 1,2-Diacyl-sn-glycerol didodecanoyl ⇌ ADP + 1,2-didodecanoyl-sn-glycerol 3-phosphate in the cytosol. diacylglycerol kinase (n-C12:0) (EC 2.7.1.107), encoded by peg.613.
- Glycerol-3-phosphate + CDP-1,2-dihexadec-9-enoylglycerol ⇌ CMP + Phosphatidylglycerophosphate dihexadec-9-enoyl in the cytosol. Phosphatidylglycerol synthase (n-C16:1) (EC 2.7.8.5), encoded by peg.897.
- Glycerol-3-phosphate + Octadecanoyl-ACP → ACP + 1-octadecanoyl-sn-glycerol 3-phosphate in the cytosol. glycerol-3-phosphate acyltransferase (C18:0) (EC 2.3.1.15), encoded by peg.1074 and peg.19.
- Glycerol-3-phosphate + Myristoyl-ACP → ACP + 1-tetradecanoyl-sn-glycerol 3-phosphate in the cytosol. glycerol-3-phosphate acyltransferase (C14:0) (EC 2.3.1.15), encoded by peg.1074 and peg.19.
- Glycerol-3-phosphate + CDP-1,2-dioctadec-11-enoylglycerol ⇌ CMP + Phosphatidylglycerophosphate dioctadec-11-enoyl in the cytosol. Phosphatidylglycerol synthase (n-C18:1) (EC 2.7.8.5), encoded by peg.897.
- Glycerol-3-phosphate + Hexadecenoyl-ACP → ACP + 1-hexadec-9-enoyl-sn-glycerol 3-phosphate in the cytosol. glycerol-3-phosphate acyltransferase (C16:1) (EC 2.3.1.15), encoded by peg.1074 and peg.19.
- Hexadecenoyl-ACP + 1-hexadec-9-enoyl-sn-glycerol 3-phosphate → ACP + 1,2-dihexadec-9-enoyl-sn-glycerol 3-phosphate in the cytosol. 1-hexadec-7-enoyl-sn-glycerol 3-phosphate O-acyltransferase (n-C16:1) (EC 2.3.1.51), encoded by peg.1525.
- CTP + 1,2-dihexadec-9-enoyl-sn-glycerol 3-phosphate ⇌ PPi + CDP-1,2-dihexadec-9-enoylglycerol in the cytosol. CDP-diacylglycerol synthetase (n-C16:1) (EC 2.7.7.41), encoded by peg.478.
- ATP + 1,2-Diacyl-sn-glycerol dihexadec-9-enoyl ⇌ ADP + 1,2-dihexadec-9-enoyl-sn-glycerol 3-phosphate in the cytosol. diacylglycerol kinase (n-C16:1) (EC 2.7.1.107), encoded by peg.613.
- Glycerol-3-phosphate + Octadecenoyl-ACP → ACP + 1-octadec-11-enoyl-sn-glycerol 3-phosphate in the cytosol. glycerol-3-phosphate acyltransferase (C18:1) (EC 2.3.1.15), encoded by peg.1074 and peg.19.
- Octadecenoyl-ACP + 1-octadec-11-enoyl-sn-glycerol 3-phosphate → ACP + 1,2-dioctadec-11-enoyl-sn-glycerol 3-phosphate in the cytosol. 1-octadec-7-enoyl-sn-glycerol 3-phosphate O-acyltransferase (n-C18:1) (EC 2.3.1.51), encoded by peg.1525.
- CTP + 1,2-dioctadec-11-enoyl-sn-glycerol 3-phosphate ⇌ PPi + CDP-1,2-dioctadec-11-enoylglycerol in the cytosol. CDP-diacylglycerol synthetase (n-C18:1) (EC 2.7.7.41), encoded by peg.478.
- ATP + 1,2-Diacyl-sn-glycerol dioctadec-11-enoyl ⇌ ADP + 1,2-dioctadec-11-enoyl-sn-glycerol 3-phosphate in the cytosol. diacylglycerol kinase (n-C18:1) (EC 2.7.1.107), encoded by peg.613.
- Glycerol-3-phosphate + Palmitoyl-ACP → ACP + 1-hexadecanoyl-sn-glycerol 3-phosphate in the cytosol. glycerol-3-phosphate acyltransferase (C16:0) (EC 2.3.1.15), encoded by peg.1074 and peg.19.
- CTP + Glycerol-3-phosphate ⇌ PPi + CDPglycerol in the cytosol. CTP:sn-glycerol-3-phosphate cytidylyltransferase (EC 2.7.7.39), encoded by GAP FILLING.
- 24 CDPglycerol + Diglucosyl-1,2 distearoylglycerol ⇌ 24 CMP + Stearoyllipoteichoic acid (n=24), linked, unsubstituted in the cytosol. stearoyl-lipoteichoic acid synthesis (n=24), linked, unsubstituted (EC 2.7.8.12), encoded by INITIAL GAP FILLING.
- 24 ATP + 24 D-Alanine + Stearoyllipoteichoic acid (n=24), linked, unsubstituted → 24 PPi + 24 AMP + Stearoyllipoteichoic acid (n=24), linked, D-alanine substituted in the cytosol. stearoyl-lipoteichoic acid synthesis (n=24), unlinked, D-alanine substituted, encoded by peg.1435.
- 24 UDP-N-acetylglucosamine + Stearoyllipoteichoic acid (n=24), linked, unsubstituted ⇌ 24 UDP + Stearoyllipoteichoic acid (n=24), linked, N-acetyl-D-glucosamine in the cytosol. stearoyl-lipoteichoic acid synthesis (n=24), linked, N-acetylglucosamine substituted (EC 2.7.8.-), encoded by peg.378.
- 24 UDP-glucose + Stearoyllipoteichoic acid (n=24), linked, unsubstituted ⇌ 24 UDP + Stearoyllipoteichoic acid (n=24), linked, glucose substituted in the cytosol. stearoyl-lipoteichoic acid synthesis (n=24), linked, glucose substituted (EC 2.4.1.52), encoded by INITIAL GAP FILLING.
- 24 CDPglycerol + Diglucosyl-1,2 diisoheptadecanoylglycerol ⇌ 24 CMP + Isoheptadecanoyllipoteichoic acid (n=24), linked, unsubstituted in the cytosol. isoheptadecanoyl-lipoteichoic acid synthesis (n=24), linked, unsubstituted (EC 2.7.8.12), encoded by INITIAL GAP FILLING.
- 24 UDP-N-acetylglucosamine + Isoheptadecanoyllipoteichoic acid (n=24), linked, unsubstituted ⇌ 24 UDP + Isoheptadecanoyllipoteichoic acid (n=24), linked, N-acetyl-D-glucosamine in the cytosol. isoheptadecanoyl-lipoteichoic acid synthesis (n=24), linked, N-acetylglucosamine substituted (EC 2.7.8.-), encoded by peg.378.
- 24 ATP + 24 D-Alanine + Isoheptadecanoyllipoteichoic acid (n=24), linked, unsubstituted → 24 PPi + 24 AMP + Isoheptadecanoyllipoteichoic acid (n=24), linked, D-alanine substituted in the cytosol. isoheptadecanoyl-lipoteichoic acid synthesis (n=24), unlinked, D-alanine substituted, encoded by peg.1435.
- 24 UDP-glucose + Isoheptadecanoyllipoteichoic acid (n=24), linked, unsubstituted ⇌ 24 UDP + Isoheptadecanoyllipoteichoic acid (n=24), linked, glucose substituted in the cytosol. isoheptadecanoyl-lipoteichoic acid synthesis (n=24), linked, glucose substituted (EC 2.4.1.52), encoded by INITIAL GAP FILLING.
- 24 CDPglycerol + Diglucosyl-1,2 dianteisoheptadecanoylglycerol ⇌ 24 CMP + Anteisoheptadecanoyllipoteichoic acid (n=24), linked, unsubstituted in the cytosol. anteisoheptadecanoyl-lipoteichoic acid synthesis (n=24), linked, unsubstituted (EC 2.7.8.12), encoded by INITIAL GAP FILLING.
- 24 ATP + 24 D-Alanine + Anteisoheptadecanoyllipoteichoic acid (n=24), linked, unsubstituted → 24 PPi + 24 AMP + Anteisoheptadecanoyllipoteichoic acid (n=24), linked, D-alanine substituted in the cytosol. anteisoheptadecanoyl-lipoteichoic acid synthesis (n=24), unlinked, D-alanine substituted, encoded by peg.1435.
- 24 UDP-N-acetylglucosamine + Anteisoheptadecanoyllipoteichoic acid (n=24), linked, unsubstituted ⇌ 24 UDP + Anteisoheptadecanoyllipoteichoic acid (n=24), linked, N-acetyl-D-glucosamine in the cytosol. anteisoheptadecanoyl-lipoteichoic acid synthesis (n=24), linked, N-acetylglucosamine substituted (EC 2.7.8.-), encoded by peg.378.
- 24 UDP-glucose + Anteisoheptadecanoyllipoteichoic acid (n=24), linked, unsubstituted ⇌ 24 UDP + Anteisoheptadecanoyllipoteichoic acid (n=24), linked, glucose substituted in the cytosol. anteisoheptadecanoyl-lipoteichoic acid synthesis (n=24), linked, glucose substituted (EC 2.4.1.52), encoded by INITIAL GAP FILLING.
- ATP + 1,2-Diisoheptadecanoyl-sn-glycerol ⇌ ADP + 1,2-diisoheptadecanoyl-sn-glycerol 3-phosphate in the cytosol. isoheptadecanoyl-Diacylglycerol kinase (EC 2.7.1.107), encoded by peg.613.
- H2O [cytosol] + ATP [cytosol] + L-Arabinose [extracellular] → ADP [cytosol] + Phosphate [cytosol] + H+ [cytosol] + L-Arabinose [cytosol]. L-Arabinose-ABC transport, encoded by (peg.1730 and peg.1731 and peg.1732) or (peg.485).
- NADP + L-Lyxitol ⇌ NADPH + H+ + L-Arabinose in the cytosol. L-Arabitol:NADP+ 1-oxidoreductase (EC 1.1.1.21), encoded by peg.1811.
- H+ [extracellular] + XAN [extracellular] ⇌ H+ [cytosol] + XAN [cytosol]. Xanthine ion-coupled transport (EC 2.A.40.-.-), encoded by peg.1217.
- H2O [cytosol] + ATP [cytosol] + met-L-ala-L [extracellular] → ADP [cytosol] + Phosphate [cytosol] + H+ [cytosol] + met-L-ala-L [cytosol]. Dipeptide transport via ABC system (met-ala) (EC 3.A.1.5.-), encoded by (peg.387 and peg.388 and peg.389 and peg.390 and peg.391) or (peg.504 and peg.505 and peg.506 and peg.507 and peg.508).
- H2O [cytosol] + ATP [cytosol] + L-Glutamine [extracellular] → ADP [cytosol] + Phosphate [cytosol] + L-Glutamine [cytosol] + H+ [cytosol]. L-Glutamine-ABC transport (EC 3.6.3.21, 7.4.2.1), encoded by (peg.1442) or (peg.1557).
- H2O [cytosol] + ATP [cytosol] + gly-asp-L [extracellular] → ADP [cytosol] + Phosphate [cytosol] + H+ [cytosol] + gly-asp-L [cytosol]. Dipeptide transport via ABC system (gly-asp) (EC 3.6.3.23), encoded by (peg.387 and peg.388 and peg.389 and peg.390 and peg.391) or (peg.504 and peg.505 and peg.506 and peg.507 and peg.508).
- H2O [cytosol] + ATP [cytosol] + Hg2+ [cytosol] → ADP [cytosol] + Phosphate [cytosol] + H+ [cytosol] + Hg2+ [extracellular]. Mercury (Hg+2) ABC transporter, encoded by peg.1542.
- H2O [cytosol] + ATP [cytosol] + Ferrichrome [extracellular] → ADP [cytosol] + Phosphate [cytosol] + H+ [cytosol] + Ferrichrome [cytosol]. Ferrichrome ABC transport, encoded by peg.453 and peg.454 and peg.455 and peg.456.
- ATP → PPi + cAMP in the cytosol. ATP pyrophosphate-lyase (cyclizing) (EC 4.6.1.1), encoded by peg.1206.
- H2O [cytosol] + ATP [cytosol] + Ala-Leu [extracellular] → ADP [cytosol] + Phosphate [cytosol] + H+ [cytosol] + Ala-Leu [cytosol]. Dipeptide transport via ABC system (ala-leu) (EC 3.6.3.23, 3.A.1.5.-), encoded by (peg.387 and peg.388 and peg.389 and peg.390 and peg.391) or (peg.504 and peg.505 and peg.506 and peg.507 and peg.508).
- H2O [cytosol] + ATP [cytosol] + BET [extracellular] → ADP [cytosol] + Phosphate [cytosol] + H+ [cytosol] + BET [cytosol]. Betaine-ABC transport (EC 3.A.1.12.-), encoded by (peg.1213 and peg.1214) or (peg.248 and peg.249).
- ATP + GTP ⇌ AMP + Guanosine 5'-triphosphate,3'-diphosphate in the cytosol. ATP:GTP 3'-pyrophosphotransferase (EC 2.7.6.5), encoded by (peg.1043) or (peg.1207) or (peg.489).
- Mg [extracellular] → Mg [cytosol]. magnesium transport in/out via permease (no H+) (EC 1.A.35.-.-), encoded by peg.50.
- H+ + Malonyl-acyl-carrierprotein- + 10-methyl-undecanoyl-ACP → CO2 + ACP + 12-methyl-3-oxo-tridecanoyl-ACP in the cytosol. 10-methyl-undecanoyl-ACP:malonyl-[acyl-carrier-protein] C-acyltransferase (decarboxylating) (EC 2.3.1.0), encoded by peg.1859 and peg.1864.
- NADPH + H+ + 12-methyl-3-oxo-tridecanoyl-ACP ⇌ NADP + 12-methyl-3-hydroxy-tridecanoyl-ACP in the cytosol. 12-methyl-3-oxo-tridecanoyl-ACP:NADP+ oxidoreductase (EC 1.1.1.0), encoded by peg.1860.
- 12-methyl-3-hydroxy-tridecanoyl-ACP ⇌ H2O + 12-methyl-trans-tridec-2-enoyl-ACP in the cytosol. 12-methyl-3-hydroxy-tridecanoyl-ACP hydro-lyase (EC 4.2.1.0), encoded by peg.1857.
- H2O [cytosol] + ATP [cytosol] + Gly-Cys [extracellular] → ADP [cytosol] + Phosphate [cytosol] + Gly-Cys [cytosol]. Gly-Cys ABC transporters (EC 3.A.1.5.-), encoded by (peg.387 and peg.388 and peg.389 and peg.390 and peg.391) or (peg.504 and peg.505 and peg.506 and peg.507 and peg.508).
- H2O [cytosol] + ATP [cytosol] + L-methionine R-oxide [extracellular] → ADP [cytosol] + Phosphate [cytosol] + H+ [cytosol] + L-methionine R-oxide [cytosol]. L-methionine R-oxide transport via ABC system, encoded by peg.406 and peg.407 and peg.408.
- ATP + NH3 + Undecaprenyl-diphospho-N-acetylmuramoyl-(N-acetylglucosamine)-L-alanyl-D-glutamyl-L-lysyl-D-alanyl-D-alanine → ADP + Phosphate + H+ + Undecaprenyl-diphospho-N-acetylmuramoyl-(N-acetylglucosamine)-L-alanyl-D-glutaminyl-L-lysyl-D-alanyl-D-alanine in the cytosol. Undecaprenyl-diphospho-N-acetylmuramoyl-(N-acetylglucosamine)- (EC 6.3.1.2), encoded by peg.100.
- 24 ATP + 24 D-Alanine + Isopentadecanoyllipoteichoic acid (n=24), linked, unsubstituted → 24 PPi + 24 AMP + Isopentadecanoyllipoteichoic acid (n=24), linked, D-alanine substituted in the cytosol. isopentadecanoyl-lipoteichoic acid synthesis (n=24), unlinked, D-alanine substituted, encoded by peg.1435.
- ATP + H+ + Lipoate ⇌ PPi + Lipoyl-AMP in the cytosol. ATP:lipoate adenylyltransferase (EC 2.7.7.63), encoded by (peg.1121) or (peg.1284) or (peg.1290).
- H2O [cytosol] + ATP [cytosol] + L-alanylglycine [extracellular] → ADP [cytosol] + Phosphate [cytosol] + H+ [cytosol] + L-alanylglycine [cytosol]. Dipeptide transport via ABC system (ala-gly) (EC 3.6.3.23, 3.A.1.5.-), encoded by (peg.387 and peg.388 and peg.389 and peg.390 and peg.391) or (peg.504 and peg.505 and peg.506 and peg.507 and peg.508).
- ATP + H2CO3 + AIR → ADP + Phosphate + H+ + 5'-Phosphoribosyl-4-carboxy-5-aminoimidazole in the cytosol. NCAIR synthetase and NCAIR mutase, encoded by peg.123 and peg.124.
- ADP [cytosol] + Phosphate [cytosol] + 4 H+ [extracellular] ⇌ H2O [cytosol] + ATP [cytosol] + 3 H+ [cytosol]. ATP synthase (four protons for one ATP) (EC 3.6.3.14), encoded by peg.938 and peg.939 and peg.940 and peg.941 and peg.942 and peg.943 and peg.944 and peg.945.
- ATP + Sedoheptulose7-phosphate ⇌ ADP + Sedoheptulose 1,7-bisphosphate in the cytosol. ATP:Sedoheptulose 7-phosphate 1-phosphotransferase (EC 2.7.1.11), encoded by peg.1345.
- H+ + Malonyl-acyl-carrierprotein- + 8-methyl-nonanoyl-ACP → CO2 + ACP + 10-methyl-3-oxo-undecanoyl-ACP in the cytosol. 8-methyl-nonanoyl-ACP:malonyl-[acyl-carrier-protein] C-acyltransferase (decarboxylating) (EC 2.3.1.0), encoded by peg.1859 and peg.1864.